One subsystem of AGORA2 Streptococcus agalactiae GB00887, a genome-scale metabolic model of Streptococcus agalactiae GB00887, version 2.01: 19 reactions and 34 genes.

reaction | equation | compartment | EC | gene rule | PMID
5-dehydro-D-gluconate reductase | 5-Dehydro-D-gluconate + H+ + NADPH <=> D-gluconate + NADP+ | cytosol | 1.1.1.69 | WP_000139169.1 | -
Deoxyribokinase | ATP + 2-deoxy-D-ribose => 2-deoxy-D-ribose 5-phosphate(2-) + ADP + H+ | cytosol | 2.7.1.15 | SAG0345_RS110705 or WP_000065860.1 | -
2-Deoxy-D-ribose-5-phosphate acetaldehyde-lyase | 2-deoxy-D-ribose 5-phosphate(2-) <=> Acetaldehyde + Glyceraldehyde 3-phosphate | cytosol | 4.1.2.4 | SAG0345_RS116695 | -
2-dehydro-3-deoxy-D-gluconate-6-phosphate | 2-Dehydro-3-deoxy-D-gluconate 6-phosphate <=> Glyceraldehyde 3-phosphate + Pyruvate | cytosol | 4.1.2.14 | 1154936.3.1936_1.peg or 1154936.3.340_1.peg | -
Transaldolase | Glyceraldehyde 3-phosphate + Sedoheptulose 7-phosphate <=> D-Erythrose 4-phosphate + D-Fructose 6-phosphate | cytosol | 2.2.1.2 | 1154936.3.263_41.peg | -
Sedoheptulose 1,7-bisphosphate D-glyceraldehyde-3-phosphate-lyase | Sedoheptulose 1,7-bisphosphate <=> Dihydroxyacetone phosphate + D-Erythrose 4-phosphate | cytosol | 4.1.2.13 | SAG0345_RS110665 | -
Transketolase | D-Erythrose 4-phosphate + D-xylulose 5-phosphate(2-) <=> D-Fructose 6-phosphate + Glyceraldehyde 3-phosphate | cytosol | 2.2.1.1 | 1154936.3.169_42.peg or 1154936.3.928_44.peg or 1154936.3.929_43.peg | -
Transketolase | alpha-D-Ribose 5-phosphate + D-xylulose 5-phosphate(2-) <=> Glyceraldehyde 3-phosphate + Sedoheptulose 7-phosphate | cytosol | 2.2.1.1 | 1154936.3.169_42.peg or 1154936.3.928_44.peg or 1154936.3.929_43.peg | -
ATPSedoheptulose 7-phosphate 1-phosphotransferase | ATP + Sedoheptulose 7-phosphate => ADP + H+ + Sedoheptulose 1,7-bisphosphate | cytosol | 2.7.1.11 | SAG0345_RS114470 or SAG0345_RS118960 | -
2-Deoxy-D-Ribose 1-Phosphate 1, 5-Phosphomutase Ec:5.4.2.7 | 2-Deoxy-D-ribose 1-phosphate <=> 2-deoxy-D-ribose 5-phosphate(2-) | cytosol | 5.4.2.7 | WP_000325981.1_A or SAG0345_RS111790 or WP_000077196.1_B or SAG0345_RS117745 or WP_000325981.1_B or SAG0345_RS119840 or WP_000077196.1_A or SAG0345_RS116700 | -
ATP:Sedoheptulose 1-Phosphotransferase | Sedoheptulose + ATP <=> Sedoheptulose 1-phosphate + ADP + H+ | cytosol | 2.7.1.3 | SAG0345_RS114515 | -
Phosphopentomutase | alpha-D-Ribose 1-phosphate <=> alpha-D-Ribose 5-phosphate | cytosol | 5.4.2.-, 5.4.2.2, 5.4.2.7 | SAG0345_RS111790 or WP_000325981.1_A or SAG0345_RS116700 or SAG0345_RS119840 or WP_000077196.1_A or WP_000077196.1_B or SAG0345_RS117745 or WP_000325981.1_B | -
Phosphoribosylpyrophosphate Synthetase | ATP + alpha-D-Ribose 5-phosphate <=> AMP + H+ + 5-Phospho-alpha-D-ribose 1-diphosphate | cytosol | 2.7.6.1 | SAG0345_RS117405 or SAG0345_RS115295 | -
Ribose-5-Phosphate Isomerase | alpha-D-Ribose 5-phosphate <=> D-ribulose 5-phosphate(2-) | cytosol | 5.3.1.6 | 1154936.3.111_39.peg | -
Ribulose 5-Phosphate 3-Epimerase | D-ribulose 5-phosphate(2-) <=> D-xylulose 5-phosphate(2-) | cytosol | 5.1.3.1 | (WP_000106179.1 or SAG0345_RS119205) or (WP_000139165.1 or SAG0345_RS119930) | -
D-Xylulose 5-phosphate D-glyceraldehyde-3-phosphate-lyase | phosphate + D-xylulose 5-phosphate(2-) => Acetyl phosphate + Glyceraldehyde 3-phosphate + H2O | cytosol | 4.1.2.22 | SAG0345_RS119095 or WP_001288409.1 | -
Ribokinase | ATP + D-ribose => ADP + H+ + alpha-D-Ribose 5-phosphate | cytosol | 2.7.1.15 | SAG0345_RS110705 or WP_000065860.1 | -
D-Ribulokinase | ATP + D-ribulose => ADP + H+ + D-ribulose 5-phosphate(2-) | cytosol | 2.7.1.47 | WP_000280427.1 or SAG0345_RS118030 | -
Xylulokinase | ATP + D-xylulose => ADP + H+ + D-xylulose 5-phosphate(2-) | cytosol | 2.7.1.17 | SAG0345_RS119075 | -

Genes: WP_000139169.1, SAG0345_RS110705, WP_000065860.1, SAG0345_RS116695, 1154936.3.1936_1.peg, 1154936.3.340_1.peg, SAG0345_RS110665, SAG0345_RS114515, SAG0345_RS114470, SAG0345_RS118960, SAG0345_RS111790, WP_000325981.1_A, SAG0345_RS116700, SAG0345_RS119840, WP_000077196.1_A, WP_000077196.1_B, SAG0345_RS117745, WP_000325981.1_B, SAG0345_RS117405, SAG0345_RS115295, WP_000280427.1, SAG0345_RS118030, WP_000106179.1, SAG0345_RS119205, WP_000139165.1, SAG0345_RS119930, 1154936.3.111_39.peg, 1154936.3.263_41.peg, 1154936.3.169_42.peg, 1154936.3.928_44.peg, 1154936.3.929_43.peg, SAG0345_RS119095, WP_001288409.1, SAG0345_RS119075

Subsystem: Pentose phosphate pathway